One subsystem of AGORA2 Salmonella enterica subsp enterica serovar Newport str CVM 21559, a genome-scale metabolic model of Salmonella enterica subsp enterica serovar Newport str CVM 21559, version 2.01: 14 reactions and 19 genes.

1. Erythrose 4-phosphate dehydrogenase, EC 1.2.1.72
   D-Erythrose 4-phosphate + H2O + NAD+ ⇌ 4-Phospho-D-erythronate + 2 H+ + NADH  (cytosol)
   Genes: SEEN559_RS42070 or (WP_000218338.1 or SEEN559_RS28280)
   MetaNetX MNXR1822

2. Erythronate 4-phosphate (4per) dehydrogenase, EC 1.1.1.290
   4-Phospho-D-erythronate + NAD+ ⇌ H+ + NADH + 2-Oxo-3-hydroxy-4-phosphobutanoate  (cytosol)
   Genes: 789647.3.3328_3.peg
   MetaNetX MNXR4160

3. O-Phospho-4-hydroxy-L-threonine:2-oxoglutarate aminotransferase, EC 2.6.1.52
   L-glutamate + 2-Oxo-3-hydroxy-4-phosphobutanoate ⇌ 2-Oxoglutarate + O-Phospho-4-hydroxy-L-threonine  (cytosol)
   Genes: 789647.3.4674.peg
   MetaNetX MNXR32039

4. 4-Hydroxy-L-threonine synthase, EC 4.2.3.1
   H2O + O-Phospho-4-hydroxy-L-threonine → 4-Hydroxy-L-threonine + phosphate  (cytosol)
   Genes: WP_000781105.1 or SEEN559_RS36730
   MetaNetX MNXR239

5. NAD-dependent threonine 4-phosphate dehydrogenase, EC 1.1.1.262
   NAD+ + O-Phospho-4-hydroxy-L-threonine ⇌ 2-Amino-3-oxo-4-phosphonooxybutyrate + H+ + NADH  (cytosol)
   Genes: 789647.3.4357_6.peg
   MetaNetX MNXR85368

6. 4-hydroxythreonine-4-phosphate dehydrogenase, EC 1.1.1.262
   2-Amino-3-oxo-4-phosphonooxybutyrate + H+ → 3-Amino-2-oxopropyl phosphate + CO2  (cytosol)
   Genes: SEEN559_RS44260 or SEEN559_RS44620
   MetaNetX MNXR85587

7. pyridoxine 5-phosphate synthase, EC 2.6.99.2
   3-Amino-2-oxopropyl phosphate + 1-deoxy-D-xylulose 5-phosphate → 2 H2O + H+ + Pyridoxine 5-phosphate + phosphate  (cytosol)
   Genes: 789647.3.1662.peg
   MetaNetX MNXR8716

8. Pyridoxine 5-Phosphate Oxidase, EC 1.4.3.5
   O2 + Pyridoxine 5-phosphate → Hydrogen peroxide + Pyridoxal 5-phosphate  (cytosol)
   Genes: 789647.3.3664.peg
   MetaNetX MNXR4138

9. pyridoxine 5-phosphate oxidase (anaerboic, EC 1.4.3.5
   NAD+ + Pyridoxine 5-phosphate → H+ + NADH + Pyridoxal 5-phosphate  (cytosol)

10. 4-(phosphonooxy)threonine:NAD oxidoreductase
   NAD+ + O-Phospho-4-hydroxy-L-threonine ⇌ 3-Amino-2-oxopropyl phosphate + CO2 + NADH  (cytosol)
   Genes: SEEN559_RS44260 or SEEN559_RS44620

11. Pyridoxamine Kinase, EC 2.7.1.35
   ATP + Pyridoxamine → ADP + H+ + Pyridoxamine 5-phosphate  (cytosol)
   Genes: (SEEN559_RS41295 or SEEN559_RS26200) or (WP_000241685.1 or SEEN559_RS36735)
   Rhea 25107; KEGG R02493; MetaNetX MNXR103357

12. Pyridoxamine 5-Phosphate Oxidase, EC 1.4.3.5
   H2O + O2 + Pyridoxamine 5-phosphate → Hydrogen peroxide + Ammonium + Pyridoxal 5-phosphate  (cytosol)
   Genes: SEEN559_RS41305
   MetaNetX MNXR84084

13. Pyridoxal Kinase, EC 2.7.1.35
   ATP + Pyridoxal → ADP + H+ + Pyridoxal 5-phosphate  (cytosol)
   Genes: 789647.3.3662_11.peg or 789647.3.456_11.peg
   Rhea 10227; KEGG R00174; MetaNetX MNXR103361

14. Pyridoxine Kinase, EC 2.7.1.35
   ATP + Pyridoxine → ADP + H+ + Pyridoxine 5-phosphate  (cytosol)
   Genes: (SEEN559_RS26200 or SEEN559_RS41295) or (WP_000241685.1 or SEEN559_RS36735)
   Rhea 25111; KEGG R01909; MetaNetX MNXR103362

Subsystem: Vitamin B6 metabolism